One subsystem of 598550.0 (lanl/friendlyNets), a genome-scale metabolic model of Pseudomonas sp. ICMP 17674: 8 reactions and 7 genes.
The model file names no subsystems; reactions are grouped by the subsystem or pathway that their identifiers have in BiGG, VMH, KEGG or MetaCyc, so a group may be only a fragment of its pathway.

1. L-lysine carboxy-lyase (cadaverine-forming), EC 4.1.1.18
   L-Lysine + H+ → Cadaverine + CO2  (cytosol)
   Genes: WP_115128315.1

2. L-lysine,NADPH:oxygen oxidoreductase (6-hydroxylating), EC 1.14.13.59
   NADPH + O2 + L-Lysine → N6-Hydroxy-L-lysine + H2O + NADP  (cytosol)
   Genes: WP_057439138.1

3. Acetyl-CoA:N6-hydroxy-L-lysine 6-acetyltransferase, EC 2.3.1.102
   Acetyl-CoA + N6-Hydroxy-L-lysine → N6-Acetyl-N6-hydroxylysine + CoA  (cytosol)
   Genes: WP_057960218.1

4. L-Pipecolate:oxygen 1,6-oxidoreductase, EC 1.5.3.7
   L-Pipecolate + O2 → delta1-Piperideine-6-L-carboxylate + H2O2 + H+  (cytosol)
   Genes: WP_271043148.1

5. L-Lysine:oxygen 2-oxidoreductase (decarboxylating), EC 1.13.12.2
   O2 + L-Lysine → 5-Aminopentanamide + H2O + CO2  (cytosol)
   Genes: WP_057960801.1

6. 5-Aminopentanamide amidohydrolase, EC 3.5.1.30
   H2O + 5-Aminopentanamide → NH3 + 5-Aminopentanoate  (cytosol)
   Genes: WP_057440304.1

7. 5-Aminopentanoate:2-oxoglutarate aminotransferase, EC 2.6.1.48
   5-Aminopentanoate + 2-Oxoglutarate ⇌ 5-Oxopentanoate + L-Glutamate  (cytosol)
   Genes: WP_057957967.1

8. 6-Amino-2-oxohexanoate cyclation
   2-Oxo-6-aminocaproate → delta1-Piperideine-2-carboxylate + H2O + H+  (cytosol)

Genes: WP_115128315.1, WP_057439138.1, WP_271043148.1, WP_057960218.1, WP_057957967.1, WP_057960801.1, WP_057440304.1

Subsystem: Lysine degradation